2016_01_11_model (marichards/methanococcus): Pyrimidine Conversions
Organism: an organism or community that the file does not name
9 reactions and 7 genes.

- H2O + UppppU => UMP + UTP in the cytosol. P1,P4-Bis(5'-nucleosyl)-tetraphosphate nucleotidohydrolase (EC 3.6.1.17), encoded by mmp0331.
- ATP + NH3 + UTP <=> 2 H+ + Phosphate + ADP + CTP in the cytosol. UTP:ammonia ligase(ADP-forming) (EC 6.3.4.2), encoded by mmp0893.
- H2O + ATP + L-Glutamine + UTP => 2 H+ + Phosphate + ADP + CTP + L-Glutamate in the cytosol. UTP:ammonia ligase(ADP-forming) (EC 6.3.4.2), encoded by mmp0893.
- ATP + dCMP <=> ADP + dCDP in the cytosol. ATP:CMP phosphotransferase (EC 2.7.4.14), encoded by mmp0626.
- ATP + CMP <=> ADP + CDP in the cytosol. ATP:CMP phosphotransferase (EC 2.7.4.14), encoded by mmp0626.
- H+ + H2O + 5-Methylcytosine => NH3 + Thymine in the cytosol. 5-Methylcytosine aminohydrolase (EC 3.5.4.1), encoded by mmp0869.
- ITP + Cytidine <=> CMP + IDP in the cytosol. ITP:cytidine 5'-phosphotransferase (EC 2.7.1.48), encoded by mmp0626.
- dUMP + 5,10-Methylenetetrahydromethanopterin <=> dTMP + 7,8-Dihydromethanopterin in the cytosol. 5,10-Methylenetetrahydromethanopterin dUMP C-methyltransferase, encoded by mmp1379 and mmp0986.
- ATP + dTMP <=> ADP + dTDP in the cytosol. ATP:dTMP phosphotransferase (EC 2.7.4.12, 2.7.4.9), encoded by mmp1034.

Genes: mmp0331, mmp0626, mmp0893, mmp1034, mmp0869, mmp1379, mmp0986